Pathway: Fructose and mannose metabolism - Chlamydia trachomatis L1/115
KEGG pathway ctlj00051
Organism: Chlamydia trachomatis L1/115 (Prokaryotes > Bacteria > Chlamydiota > Chlamydia)
The steps and any description are KEGG's general ones. This genome's genes are matched to them by orthology.
Class: Metabolism > Carbohydrate metabolism

Reactions:
D-Mannose 6-phosphate <=> D-Mannose 1-phosphate (R01818, EC 5.4.2.8). Catalysed by phosphomannomutase: L1115_00301.
D-Fructose 6-phosphate => D-Fructose 1,6-bisphosphate. ATP + D-Fructose 6-phosphate <=> ADP + D-Fructose 1,6-bisphosphate (R00756, EC 2.7.1.11). Catalysed by 6-phosphofructokinase 1: L1115_00206.
D-Fructose 6-phosphate <=> D-Fructose 1,6-bisphosphate. Diphosphate + D-Fructose 6-phosphate <=> Orthophosphate + D-Fructose 1,6-bisphosphate (R00764, EC 2.7.1.90). Catalysed by diphosphate-dependent phosphofructokinase: L1115_00208.
D-Fructose 1,6-bisphosphate <=> D-Glyceraldehyde 3-phosphate. D-Fructose 1,6-bisphosphate <=> Glycerone phosphate + D-Glyceraldehyde 3-phosphate (R01068, EC 4.1.2.13). Catalysed by fructose-bisphosphate aldolase, class I: L1115_00218.
D-Glyceraldehyde 3-phosphate <=> Glycerone phosphate (R01015, EC 5.3.1.1). Catalysed by triosephosphate isomerase (TIM): L1115_00338.
D-Fructose 1-phosphate <=> Glycerone phosphate + D-Glyceraldehyde (R02568, EC 4.1.2.13). Catalysed by fructose-bisphosphate aldolase, class I: L1115_00218.
